One subsystem of Nostoc-punctiforme (paromita98/RECONSTRUCTION-OF-GENOME-SCALE-METABOLIC-MODEL), a genome-scale metabolic model of Nostoc punctiforme: 8 reactions.

- O2 + 2-Oxoglutarate + Naringenin -> CO2 + Succinate + Aromadendrin in the cytosol. flavanone,2-oxoglutarate:oxygen oxidoreductase (3-hydroxylating) (EC 1.14.11.9), no gene assigned.
- O2 + 2-Oxoglutarate + Eriodictyol -> CO2 + Succinate + Taxifolin in the cytosol. flavanone,2-oxoglutarate:oxygen oxidoreductase (3-hydroxylating) (EC 1.14.11.9), no gene assigned.
- O2 + 2-Oxoglutarate + Dihydrotricetin -> CO2 + Succinate + Ampelopsin in the cytosol. flavanone,2-oxoglutarate:oxygen oxidoreductase (3-hydroxylating) (EC 1.14.11.9), no gene assigned.
- O2 + 2-Oxoglutarate + Flavanone -> CO2 + Succinate + Dihydroflavonol in the cytosol. flavanone,2-oxoglutarate:oxygen oxidoreductase (3-hydroxylating) (EC 1.14.11.9), no gene assigned.
- O2 + 2-Oxoglutarate + Pinocembrin -> CO2 + Succinate + Pinobanksin in the cytosol. flavanone,2-oxoglutarate:oxygen oxidoreductase (3-hydroxylating) (EC 1.14.11.9), no gene assigned.
- O2 + 2-Oxoglutarate + Liquiritigenin -> CO2 + Succinate + Garbanzol in the cytosol. flavanone,2-oxoglutarate:oxygen oxidoreductase (3-hydroxylating) (EC 1.14.11.9), no gene assigned.
- O2 + 2-Oxoglutarate + Butin -> CO2 + Succinate + Fustin in the cytosol. flavanone,2-oxoglutarate:oxygen oxidoreductase (3-hydroxylating) (EC 1.14.11.9), no gene assigned.
- O2 + 2-Oxoglutarate + (2S)-Flavanone -> CO2 + Succinate + Dihydroflavonol in the cytosol. flavanone,2-oxoglutarate:oxygen oxidoreductase (3-hydroxylating) (EC 1.14.11.9), no gene assigned.

Subsystem: pinobanksin biosynthesis